# Cyanoamino acid metabolism - Clostridium botulinum F 230613
KEGG pathway cbm00460
Organism: Clostridium botulinum F 230613 (Prokaryotes > Bacteria > Clostridia > Clostridium)
Projected from a reference pathway through KEGG orthologs, so not all of it need apply to this organism.
Class: Metabolism > Metabolism of other amino acids

Reactions:
- L-Aspartate => L-Asparagine. ATP + L-Aspartate + Ammonia <=> AMP + Diphosphate + L-Asparagine (R00483, EC 6.3.1.1). Catalysed by aspartate--ammonia ligase: CBF_1565.
- L-Asparagine => L-Aspartate. L-Asparagine + H2O <=> L-Aspartate + Ammonia (R00485, EC 3.5.1.1). Catalysed by L-asparaginase: ansA (CBF_2569).
- Glycine <=> L-Serine. 5,10-Methylenetetrahydrofolate + Glycine + H2O <=> Tetrahydrofolate + L-Serine (R00945, EC 2.1.2.1). Catalysed by glycine hydroxymethyltransferase: glyA (CBF_2650).
